Cardiolipin Biosynthesis CL(14:0/15:1(9Z)/15:1(9Z)/22:0) (SMP0008040, PW008898)

Organism: Saccharomyces cerevisiae
Category: Metabolic

Description:
The biosynthesis of cardiolipin (CL) begins in the endoplasmic reticulum. Glycerone phosphate interacts with an NADPH resulting in the release of NADP and glycerol 3-phosphate. Glycerol 3-phosphate reacts with glycerol-3-phosphate O-acyltransferase resulting in the release of 1-acyl-sn-glycerol 3-phosphate (lysophosphatidic acid or LysoPA). The resulting compound reacts with an acyl-CoA via lysophosphatidate acyltransferase, resulting in the release of a phosphatidic acid (PA or 1,2-diacyl-sn-glycerol 3-phosphate). Phosphatidic acid is transported to the mitochondrial outer membrane. Once in, it gets transported into the mitochondrial inner membrane. The phosphatidic acid reacts with cytidine triphosphate through a phosphatidate cytidyltransferase resulting in the release of a CDP-diacylglycerol (CDP-DG). The resulting compound reacts with a glycerol 3-phosphate through a CDP-diacylglycerol-glycerol-3-phosphate 3-phosphatidyltransferase resulting in the release of cytidine monophosphate and phosphatidylglycerophosphate (PGP). PGP reacts with phosphatidylglycerophosphatase GEP4 resulting in the release of phosphatidylglycerol (PG). PG reacts with a CDP-DG through a cardiolipin synthase resulting in the release of CL and cytidine monophosphate. Cardiolipin remodelling begins with the removal of an acyl chain to form 1-monolysocardiolipin (1-MLCL) via the lipase Cld1p. This is followed by the enzyme Taz1p transferring an acyl chain from a phospholipid (e.g. phosphatidylcholine) to reform cardiolipin.

Proteins:
Glycerol-3-phosphate O-acyltransferase 2 (GPT2, P36148); Glycerol-3-phosphate O-acyltransferase 1 (SCT1, P32784); acyl-CoA:lyso-phospholipid acyltransferase (ALE1, Q08548); Probable 1-acyl-sn-glycerol-3-phosphate acyltransferase (SLC1, P33333); Lipase 4 (TGL4, P36165); Lysophosphatidic acid:oleoyl-CoA acyltransferase 1 (LOA1, Q06508); Lipase 5 (TGL5, Q12043); CDP-diacylglycerol--glycerol-3-phosphate 3-phosphatidyltransferase (PGS1, P25578); Phosphatidate cytidylyltransferase, mitochondrial (TAM41, P53230); Phosphatidylglycerophosphatase GEP4, mitochondrial (GEP4, P38812); Protein UPS1, mitochondrial (UPS1, Q05776); Mitochondrial distribution and morphology protein 34 (MDM34, P53083); Phosphatidate cytidylyltransferase (CDS1, P38221); Mitochondrial distribution and morphology protein 35 (MDM35, O60200); Maintenance of mitochondrial morphology protein 1 (MMM1, P41800); Mitochondrial distribution and morphology protein 10 (MDM10, P18409); Mitochondrial distribution and morphology protein 12 (MDM12, Q92328); Cardiolipin synthase (CMP-forming) (CRD1, Q07560); lipase Cldp1 (CENPK1137D_3078, N1P9W4); transacylase Taz1p (CENPK1137D_1833, N1NWI7)

Metabolites:
(2E)-Hexadecenoyl-CoA; 1-MLCL(0:0/14:0/15:1(9Z)/15:1(9Z)); 1-palmitoylglycerol 3-phosphate; 2-MLCL(14:0/15:1(9Z)/15:1(9Z)/0:0); CDP-DG(14:0/15:1(9Z)); CDP-DG(15:1(9Z)/22:0); CL(14:0/15:1(9Z)/15:1(9Z)/22:0); Coenzyme A; Cytidine monophosphate; Cytidine triphosphate; Glycerol 3-phosphate; Glycerone phosphate; Hydrogen Ion; NADP; NADPH; PA(14:0/15:1(9Z)); PG(16:0/16:0); PGP(16:0/16:0); Palmityl-CoA; Phosphate; Pyrophosphate; Water

Reactions and transport:
1. Hydrogen Ion + Glycerone phosphate + NADPH => NADP + Glycerol 3-phosphate
2. (2E)-Hexadecenoyl-CoA + Glycerol 3-phosphate => Coenzyme A + 1-palmitoylglycerol 3-phosphate; enzyme: Glycerol-3-phosphate O-acyltransferase (GPT2, SCT1)
3. Palmityl-CoA + 1-palmitoylglycerol 3-phosphate => Coenzyme A + PA(14:0/15:1(9Z)); enzyme: oleoyl-CoA: lysophosphatidate acyltransferase (LOA1, ALE1, TGL4, SLC1, TGL5)
4. Transport: PA(14:0/15:1(9Z)) [Mitochondrial Outer Membrane] => PA(14:0/15:1(9Z)) [Inner Membrane]; transporter: Ups1/Mdm35p heterodimer (UPS1, MDM35)
5. Transport: PA(14:0/15:1(9Z)) [Endoplasmic Reticulum] => PA(14:0/15:1(9Z)) [Mitochondrial Outer Membrane]; transporter: ERMES COMPLEX (MMM1, MDM12, MDM10, MDM34)
6. Cytidine triphosphate + PA(14:0/15:1(9Z)) + Hydrogen Ion => CDP-DG(14:0/15:1(9Z)) + Pyrophosphate; enzyme: Phosphatidate cytidylyltransferase (CDS1, TAM41); EC 2.7.7.41
7. CDP-DG(14:0/15:1(9Z)) + Glycerol 3-phosphate => Cytidine monophosphate + PGP(16:0/16:0) + Hydrogen Ion; enzyme: CDP-diacylglycerol--glycerol-3-phosphate 3-phosphatidyltransferase (PGS1); EC 2.7.8.5
8. Water + PGP(16:0/16:0) => PG(16:0/16:0) + Phosphate; enzyme: Phosphatidylglycerophosphatase GEP4, mitochondrial (GEP4); EC 3.1.3.27
9. PG(16:0/16:0) + CDP-DG(15:1(9Z)/22:0) => Cytidine monophosphate + Hydrogen Ion + CL(14:0/15:1(9Z)/15:1(9Z)/22:0); enzyme: Cardiolipin synthase (CMP-forming) (CRD1); EC 2.7.8.41
10. CL(14:0/15:1(9Z)/15:1(9Z)/22:0) => CL(14:0/15:1(9Z)/15:1(9Z)/22:0) (the change is not specified)
11. CL(14:0/15:1(9Z)/15:1(9Z)/22:0) => 1-MLCL(0:0/14:0/15:1(9Z)/15:1(9Z)); enzyme: lipase Cldp1 (CENPK1137D_3078)
12. 1-MLCL(0:0/14:0/15:1(9Z)/15:1(9Z)) => 2-MLCL(14:0/15:1(9Z)/15:1(9Z)/0:0)
13. 2-MLCL(14:0/15:1(9Z)/15:1(9Z)/0:0) => 2-MLCL(14:0/15:1(9Z)/15:1(9Z)/0:0) (the change is not specified)
14. 2-MLCL(14:0/15:1(9Z)/15:1(9Z)/0:0) => CL(14:0/15:1(9Z)/15:1(9Z)/22:0); enzyme: transacylase Taz1p (CENPK1137D_1833)